AGORA2 Streptococcus anginosus CCUG 39159: Fatty acid oxidation
Organism: Streptococcus anginosus CCUG 39159
12 reactions and 11 genes.

reaction | equation | compartment | EC | gene rule | PMID
ACACT2r: acetyl-CoA C-acyltransferase (butanoyl-CoA) (r) | Acetyl-CoA + Butanoyl-CoA <=> 3-Oxohexanoyl-CoA + CoA | cytosol | 2.3.1.16 | HMPREF1043_RS06760 or (HMPREF1043_RS06760 or WP_003036837.1) | -
ACACT3r: acetyl-CoA C-acyltransferase (hexanoyl-CoA) (r) | Acetyl-CoA + Hexanoyl-CoA (n-C6:0CoA) <=> 3-Oxooctanoyl-CoA + CoA | cytosol | 2.3.1.16 | HMPREF1043_RS06760 | -
ACACT4r: acetyl-CoA C-acyltransferase (octanoyl-CoA) (r) | Acetyl-CoA + Octanoyl-CoA (n-C8:0CoA) <=> 3-Oxodecanoyl-CoA + CoA | cytosol | 2.3.1.16 | HMPREF1043_RS06760 | -
ACACT5r: acetyl-CoA C-acyltransferase (decanoyl-CoA) (r) | Acetyl-CoA + Decanoyl-CoA (n-C10:0CoA) <=> 3-Oxododecanoyl-CoA + CoA | cytosol | 2.3.1.16 | HMPREF1043_RS06760 | -
ACACT6r: acetyl-CoA C-acyltransferase (dodecanoyl-CoA) (r) | Acetyl-CoA + Dodecanoyl-CoA (n-C12:0CoA) <=> 3-Oxotetradecanoyl-CoA + CoA | cytosol | 2.3.1.16 | HMPREF1043_RS06760 | -
ACACT7r: acetyl-CoA C-acyltransferase (tetradecanoyl-CoA) (r) | Acetyl-CoA + Tetradecanoyl-CoA (n-C14:0CoA) <=> 3-oxopalmitoyl-CoA(4-) + CoA | cytosol | 2.3.1.16 | HMPREF1043_RS06760 | -
ACAH: O-Acylcarnitine acylhydrolase | H2O + O-Acylcarnitine <=> R total + L-Carnitine + H+ | cytosol | - | HMPREF1043_RS08480 | -
ACOATA: Acetyl Coenzyme A Acp Transacylase | acyl carrier protein + Acetyl-CoA <=> Acetyl-ACP + CoA | cytosol | 2.3.1.38 | HMPREF1043_RS01025 and HMPREF1043_RS01000 | -
HBCOAOR: (S)-3-Hydroxybutanoyl-CoA:NADP+ oxidoreductase | 3-Hydroxybutanoyl-CoA + NADP+ <=> Acetoacetyl-CoA + 2 H+ + NADPH | cytosol | - | HMPREF1043_RS06765 or WP_003036816.1 | -
HPODTNT: (9Z,11E,15Z)-(13S)-hydroperoxyoctadeca-9,11,15-trienoate 12,13-hydro-lyase [(9Z,15Z)-(13S)-12,13-epoxyoctadeca-9,11,15-trienoate... <Preview truncated at 128 characters> | (9Z,11E,14Z)-(13S)-13-Hydroperoxyoctadeca-9,11,14-trienoic acid <=> (9Z,15Z)-(13S)-12,13-Epoxyoctadeca-9,11,15-trienoic acid + H2O | cytosol | - | WP_003033466.1 | -
MCOATA: Malonyl Coenzyme A-Acp Transacylase | acyl carrier protein + Malonyl-CoA <=> CoA + Malonyl-[acyl-carrier protein] | cytosol | 2.3.1.85 | HMPREF1043_RS01015 | -
PCOAAT: Palmitoyl-CoA:retinol O-acyltransferase | O2 + Palmitoyl-CoA (n-C16:0CoA) + All-trans-Retinol => Retinyl Palmitate + CoA + H2O | cytosol | - | WP_003033320.1 or HMPREF1043_RS00240 | -

Genes: HMPREF1043_RS06760, WP_003036837.1, HMPREF1043_RS08480, HMPREF1043_RS01025, HMPREF1043_RS01000, HMPREF1043_RS06765, WP_003036816.1, WP_003033466.1, HMPREF1043_RS01015, WP_003033320.1, HMPREF1043_RS00240